Organism: Homo sapiens
Category: Metabolic

Summary:
A triglyceride (TG, triacylglycerol, TAG, or triacylglyceride) is an ester derived from glycerol and three fatty acids. Triglycerides are the main constituents of body fat in humans and other animals, as well as vegetable fat. They are also present in the blood to enable the bidirectional transference of adipose fat and blood glucose from the liver, and are a major component of human skin oils. (Wikipedia) De novo biosynthesis of triglycerides is also known as the phosphatidic acid pathway, and it is mainly associated with the liver and adipose tissue. All membrane-localized enzymes are coloured dark green in the image. First, dihydroxyacetone phosphate (or glycerone phosphate) from glycolysis is used by the cytosolic enzyme glycerol-3-phosphate dehydrogenase [NAD(+)] to synthesize sn-glycerol 3-phosphate. Second, the mitochondrial outer membrane enzyme glycerol-3-phosphate acyltransferase esterifies an acyl-group to the sn-1 position of sn-glycerol 3-phosphate to form 1-acyl-sn-glycerol 3-phosphate (lysophosphatidic acid or LPA). The next three steps are localized to the endoplasmic reticulum membrane. The enzyme 1-acyl-sn-glycerol-3-phosphate acyltransferase converts LPA into phosphatidic acid (1,2-diacyl-sn-glycerol 3-phosphate) by esterifying an acyl-group to the sn-2 position of the glycerol backbone. Next, magnesium-dependent phosphatidate phosphatase catalyzes the conversion of phosphatidic acid into diacylglycerol. Last, the enzyme diacylglycerol O-acyltransferase synthesizes triacylglycerol from diacylglycerol and a fatty acyl-CoA.

Reactions and transport:
1. NADH + Dihydroxyacetone phosphate + Hydrogen Ion => NAD + Glycerol 3-phosphate; catalyst: Glycerol-3-phosphate dehydrogenase [NAD(+)], cytoplasmic (GPD1)
2. Heneicosanoyl-CoA + Glycerol 3-phosphate => Coenzyme A + LPA(21:0/0:0); catalyst: Glycerol-3-phosphate acyltransferase 1, mitochondrial (GPAM)
3. LPA(21:0/0:0) + Decanoyl-CoA => Coenzyme A + PA(21:0/10:0); catalyst: 1-acyl-sn-glycerol-3-phosphate acyltransferase alpha (AGPAT1)
4. Water + PA(21:0/10:0) => DG(21:0/10:0/0:0) + Phosphate; catalyst: Phosphatidate phosphatase LPIN1 (LPIN1)
5. DG(21:0/10:0/0:0) + Pentadecanoyl-CoA => Coenzyme A + TG(21:0/10:0/15:0); catalyst: Diacylglycerol O-acyltransferase 1 (DGAT1)

Linked pathways:
Glycolysis via Dihydroxyacetone phosphate

Proteins:
Glycerol-3-phosphate acyltransferase 1, mitochondrial (GPAM, Q9HCL2); Glycerol-3-phosphate dehydrogenase [NAD(+)], cytoplasmic (GPD1, P21695); 1-acyl-sn-glycerol-3-phosphate acyltransferase alpha (AGPAT1, Q99943); Diacylglycerol O-acyltransferase 1 (DGAT1, O75907); Phosphatidate phosphatase LPIN1 (LPIN1, Q14693)

Metabolites:
Coenzyme A; DG(21:0/10:0/0:0); Decanoyl-CoA; Dihydroxyacetone phosphate; Glycerol 3-phosphate; Heneicosanoyl-CoA; Hydrogen Ion; LPA(21:0/0:0); NAD; NADH; PA(21:0/10:0); Pentadecanoyl-CoA; Phosphate; TG(21:0/10:0/15:0); Water

References:
PMID 18238778, PMID 21873652, PMID 16214399, PMID 8944226, PMID 24549054, PMID 7772607, PMID 14702039, PMID 17974005

Pathway: De Novo Triacylglycerol Biosynthesis TG(21:0/10:0/15:0) (SMP0026378, PW027253)